One subsystem of AGORA2 Escherichia albertii TW07627, a genome-scale metabolic model of Escherichia albertii TW07627, version 2.01: 13 reactions and 23 genes.

1. 3-deoxy-D-arabino-heptulosonate 7-phosphate synthetase, EC 4.1.2.15
   D-Erythrose 4-phosphate + H2O + Phosphoenolpyruvate → 2-Dehydro-3-deoxy-D-arabino-heptonate 7-phosphate + phosphate  (cytosol)
   Genes: g.1841.peg.1162 or g.1841.peg.707 or g.1841.peg.140

2. 3-dehydroquinate synthase, EC 4.2.3.4
   2-Dehydro-3-deoxy-D-arabino-heptonate 7-phosphate → 3-Dehydroquinate + phosphate  (cytosol)
   Genes: g.1841.peg.3946

3. 3-dehydroquinate dehydratase, irreversible, EC 4.2.1.10
   3-Dehydroquinate → 3-Dehydroshikimate + H2O  (cytosol)
   Genes: g.1841.peg.1824

4. shikimate dehydrogenase, EC 1.1.1.25
   3-Dehydroshikimate + H+ + NADPH ⇌ NADP+ + Shikimate  (cytosol)
   Genes: ((g.1841.peg.2748 or g.1841.peg.3514)) or ((g.1841.peg.1790)) or ((g.1841.peg.1556))

5. shikimate kinase, EC 2.7.1.71
   ATP + Shikimate → ADP + H+ + Shikimate 5-phosphate  (cytosol)
   Genes: 502347.3.2963_3.peg or 502347.3.4042_1.peg

6. 3-phosphoshikimate 1-carboxyvinyltransferase, EC 2.5.1.19
   Phosphoenolpyruvate + Shikimate 5-phosphate ⇌ 5-O-(1-Carboxyvinyl)-3-phosphoshikimate + phosphate  (cytosol)
   Genes: 502347.3.3314.peg

7. chorismate synthase, EC 4.2.3.5
   5-O-(1-Carboxyvinyl)-3-phosphoshikimate → chorismate + phosphate  (cytosol)
   Genes: 502347.3.1499_9.peg

8. chorismate mutase, EC 5.4.99.5
   chorismate → Prephenate  (cytosol)
   Genes: 502347.3.1236_10_23.peg or 502347.3.1237_10_13.peg

9. L-arogenate:2-oxoglutarate aminotransferase, EC 2.6.1.57
   L-Arogenate + Oxaloacetate ⇌ L-aspartate + Prephenate  (cytosol)
   Genes: 502347.3.1184_21.peg or 502347.3.1828_20.peg or 502347.3.2312_21.peg or 502347.3.314_16.peg or 502347.3.3292_21.peg or 502347.3.3780_21.peg

10. prephenate dehydratase, EC 4.2.1.51
   H+ + Prephenate → CO2 + H2O + keto-phenylpyruvate  (cytosol)
   Genes: 502347.3.1237_10_13.peg

11. Phenylalanine Transaminase, EC 2.6.1.1, 2.6.1.42, 2.6.1.5, 2.6.1.57, 2.6.1.58, 2.6.1.9
   2-Oxoglutarate + L-phenylalanine ⇌ L-glutamate + keto-phenylpyruvate  (cytosol)
   Genes: 502347.3.1184_21.peg or 502347.3.1828_20.peg or 502347.3.2312_21.peg or 502347.3.314_16.peg or 502347.3.3292_21.peg or 502347.3.3780_21.peg

12. Phenylpyruvate:Oxygen Oxidoreductase (Hydroxylating, Decarboxylating), EC 1.13.11.27
   O2 + keto-phenylpyruvate → 2-Hydroxyphenylacetate + CO2  (cytosol)
   Genes: ((g.1841.peg.3315)) or ((g.1841.peg.3315))

13. L-Phenylalanine Carboxy-Lyase, EC 4.1.1.28, 4.1.1.53
   H+ + L-phenylalanine → CO2 + 2-phenylethanamine  (cytosol)
   Genes: g.1841.peg.4623

Genes: 502347.3.1236_10_23.peg, 502347.3.1237_10_13.peg, 502347.3.1499_9.peg, g.1841.peg.1162, g.1841.peg.707, g.1841.peg.140, g.1841.peg.3946, g.1841.peg.1824, 502347.3.1184_21.peg, 502347.3.1828_20.peg, 502347.3.2312_21.peg, 502347.3.314_16.peg, 502347.3.3292_21.peg, 502347.3.3780_21.peg, g.1841.peg.4623, g.1841.peg.3315, 502347.3.3314.peg, g.1841.peg.2748, g.1841.peg.3514, g.1841.peg.1790, g.1841.peg.1556, 502347.3.2963_3.peg, 502347.3.4042_1.peg

Subsystem: Phenylalanine metabolism